A KEGG organism pathway
Organism: Parolsenella catena (Prokaryotes > Bacteria > Actinomycetota > Parolsenella)
The steps and any description are KEGG's general ones. This genome's genes are matched to them by orthology.

Reaction sequence 1
(1) L-Glutamate => N-Acetyl-L-glutamate. Acetyl-CoA + L-Glutamate <=> CoA + N-Acetyl-L-glutamate (R00259, EC 2.3.1.1). Catalysed by glutamate N-acetyltransferase / amino-acid N-acetyltransferase: argJ (Pcatena_02340).
(2) N-Acetyl-L-glutamate => N-Acetyl-L-glutamate 5-phosphate. ATP + N-Acetyl-L-glutamate <=> ADP + N-Acetyl-L-glutamate 5-phosphate (R02649, EC 2.7.2.8). Catalysed by acetylglutamate kinase: argB (Pcatena_02350).
(3) N-Acetyl-L-glutamate 5-phosphate => N-Acetyl-L-glutamate 5-semialdehyde. N-Acetyl-L-glutamate 5-semialdehyde + Orthophosphate + NADP+ <=> N-Acetyl-L-glutamate 5-phosphate + NADPH + H+ (R03443, EC 1.2.1.38). Catalysed by N-acetyl-gamma-glutamyl-phosphate reductase: argC (Pcatena_02330).
(4) N-Acetyl-L-glutamate 5-semialdehyde => N-Acetylornithine. N-Acetylornithine + 2-Oxoglutarate <=> N-Acetyl-L-glutamate 5-semialdehyde + L-Glutamate (R02283, EC 2.6.1.11). Catalysed by acetylornithine/N-succinyldiaminopimelate aminotransferase: argD (Pcatena_02360).
(5) N-Acetylornithine => L-Ornithine. N-Acetylornithine + L-Glutamate <=> L-Ornithine + N-Acetyl-L-glutamate (R02282, EC 2.3.1.35). Catalysed by glutamate N-acetyltransferase / amino-acid N-acetyltransferase: argJ.

Reaction sequence 2
(1) Oxaloacetate + Acetyl-CoA => Citrate. Citrate + CoA <=> Acetyl-CoA + H2O + Oxaloacetate (R00351, EC 2.3.3.5). Catalysed by 2-methylcitrate synthase: gltA (Pcatena_03170).
(2) Citrate => Isocitrate. Citrate <=> cis-Aconitate + H2O (R01325, EC 4.2.1.3). Catalysed by aconitate hydratase A / 2-methylisocitrate dehydratase: acnA (Pcatena_08640). Then: Isocitrate <=> cis-Aconitate + H2O (R01900, EC 4.2.1.3). Catalysed by aconitate hydratase A / 2-methylisocitrate dehydratase: acnA. Alternatively: Citrate <=> Isocitrate (R01324, EC 4.2.1.3). Catalysed by aconitate hydratase A / 2-methylisocitrate dehydratase: acnA.
(3) Isocitrate => 2-Oxoglutarate. Isocitrate + NAD+ <=> 2-Oxoglutarate + CO2 + NADH + H+ (R00709, EC 1.1.1.41). Catalysed by isocitrate dehydrogenase (NAD+): leuB_2 (Pcatena_11550).

Reaction sequence 3
(1) 3-Methyl-2-oxobutanoic acid + Acetyl-CoA => alpha-Isopropylmalate. alpha-Isopropylmalate + CoA <=> Acetyl-CoA + 3-Methyl-2-oxobutanoic acid + H2O (R01213, EC 2.3.3.13). Catalysed by 2-isopropylmalate synthase: leuA (Pcatena_02730).
(2) alpha-Isopropylmalate => (2R,3S)-3-Isopropylmalate. alpha-Isopropylmalate <=> 2-Isopropylmaleate + H2O (R03968, EC 4.2.1.33). Catalysed by 3-isopropylmalate/(R)-2-methylmalate dehydratase large subunit: leuC (Pcatena_02740); 3-isopropylmalate/(R)-2-methylmalate dehydratase small subunit: leuD (Pcatena_02750). Then: (2R,3S)-3-Isopropylmalate <=> 2-Isopropylmaleate + H2O (R04001, EC 4.2.1.33). Catalysed by 3-isopropylmalate/(R)-2-methylmalate dehydratase large subunit: leuC; 3-isopropylmalate/(R)-2-methylmalate dehydratase small subunit: leuD.
(3) (2R,3S)-3-Isopropylmalate => 4-Methyl-2-oxopentanoate. (2R,3S)-3-Isopropylmalate + NAD+ <=> (2S)-2-Isopropyl-3-oxosuccinate + NADH + H+ (R04426, EC 1.1.1.85). Catalysed by 3-isopropylmalate dehydrogenase: leuB_1 (Pcatena_02760). Then: 4-Methyl-2-oxopentanoate + CO2 <=> (2S)-2-Isopropyl-3-oxosuccinate (R01652). Non-enzymatic.

Reaction sequence 4 (genes listed for only part of it)
(1) Pyruvate => (R)-2-Methylmalate. Reaction R07399. No gene is listed for this step.
(2) (R)-2-Methylmalate => 2-Methylmaleate. (R)-2-Methylmalate <=> 2-Methylmaleate + H2O (R03896, EC 4.2.1.35). Catalysed by 3-isopropylmalate/(R)-2-methylmalate dehydratase large subunit: leuC; 3-isopropylmalate/(R)-2-methylmalate dehydratase small subunit: leuD.
(3) 2-Methylmaleate => D-erythro-3-Methylmalate. 2-Methylmaleate + H2O <=> D-erythro-3-Methylmalate (R03898, EC 4.2.1.35). Catalysed by 3-isopropylmalate/(R)-2-methylmalate dehydratase large subunit: leuC; 3-isopropylmalate/(R)-2-methylmalate dehydratase small subunit: leuD.
(4) D-erythro-3-Methylmalate => 2-Oxobutanoate. 2-Oxobutanoate + CO2 + NADH + H+ <=> D-erythro-3-Methylmalate + NAD+ (R00994, EC 1.1.1.85). Catalysed by 3-isopropylmalate dehydrogenase: leuB_1.

Further reactions
- (R)-2,3-Dihydroxy-3-methylbutanoate => 3-Methyl-2-oxobutanoic acid. (R)-2,3-Dihydroxy-3-methylbutanoate <=> 3-Methyl-2-oxobutanoic acid + H2O (R04441, EC 4.2.1.9). Catalysed by dihydroxy-acid dehydratase: ilvD (Pcatena_12390).
- 3-Methyl-2-oxobutanoic acid <=> L-Valine. L-Valine + 2-Oxoglutarate <=> 3-Methyl-2-oxobutanoic acid + L-Glutamate (R01214, EC 2.6.1.42). Catalysed by branched-chain amino acid aminotransferase: ilvE (Pcatena_05630).
- (R)-2,3-Dihydroxy-3-methylpentanoate => (S)-3-Methyl-2-oxopentanoic acid. (R)-2,3-Dihydroxy-3-methylpentanoate <=> (S)-3-Methyl-2-oxopentanoic acid + H2O (R05070, EC 4.2.1.9). Catalysed by dihydroxy-acid dehydratase: ilvD.
- (S)-3-Methyl-2-oxopentanoic acid <=> L-Isoleucine. L-Isoleucine + 2-Oxoglutarate <=> (S)-3-Methyl-2-oxopentanoic acid + L-Glutamate (R02199, EC 2.6.1.42). Catalysed by branched-chain amino acid aminotransferase: ilvE.
- L-Aspartate => 4-Phospho-L-aspartate. ATP + L-Aspartate <=> ADP + 4-Phospho-L-aspartate (R00480, EC 2.7.2.4). Catalysed by aspartate kinase: lysC (Pcatena_11080).
- 4-Phospho-L-aspartate => L-Aspartate 4-semialdehyde. L-Aspartate 4-semialdehyde + Orthophosphate + NADP+ <=> 4-Phospho-L-aspartate + NADPH + H+ (R02291, EC 1.2.1.11). Catalysed by aspartate-semialdehyde dehydrogenase: asd (Pcatena_11070).
- 2-Oxoglutarate <=> L-Glutamate. L-Alanine + 2-Oxoglutarate <=> Pyruvate + L-Glutamate (R00258, EC 2.6.1.2). Catalysed by alanine-synthesizing transaminase: aspC_4 (Pcatena_13930).
- Links 2-Oxoglutarate + L-Phenylalanine and L-Glutamate + Phenylpyruvate. L-Phenylalanine + 2-Oxoglutarate <=> Phenylpyruvate + L-Glutamate (R00694, EC 2.6.1.1). Catalysed by aspartate aminotransferase: yhdR (Pcatena_15420).
- Links 2-Oxoglutarate + L-Tyrosine and L-Glutamate + 3-(4-Hydroxyphenyl)pyruvate. L-Tyrosine + 2-Oxoglutarate <=> 3-(4-Hydroxyphenyl)pyruvate + L-Glutamate (R00734, EC 2.6.1.1). Catalysed by aspartate aminotransferase: yhdR.
- Pyruvate => Acetyl-CoA. 2 Reduced ferredoxin + Acetyl-CoA + CO2 + 2 H+ <=> 2 Oxidized ferredoxin + Pyruvate + CoA (R01196, EC 1.2.7.1). Catalysed by pyruvate-ferredoxin/flavodoxin oxidoreductase: porABG (Pcatena_01120).
- Pyruvate => Acetyl-CoA. Pyruvate + CoA + Oxidized flavodoxin <=> Acetyl-CoA + CO2 + Reduced flavodoxin (R10866, EC 1.2.8.1). Catalysed by pyruvate-ferredoxin/flavodoxin oxidoreductase: porABG.
- 2-Oxobutanoate <=> (S)-2-Aminobutanoate. (S)-2-Aminobutanoate + 2-Oxoglutarate <=> 2-Oxobutanoate + L-Glutamate (R10991, EC 2.6.1.42). Catalysed by branched-chain amino acid aminotransferase: ilvE.
- Oxaloacetate <=> L-Aspartate. L-Aspartate + 2-Oxoglutarate <=> Oxaloacetate + L-Glutamate (R00355, EC 2.6.1.1). Catalysed by aspartate aminotransferase: yhdR.
- alpha-Isopropylmalate => (2R,3S)-3-Isopropylmalate. (2R,3S)-3-Isopropylmalate <=> alpha-Isopropylmalate (R10170, EC 4.2.1.33). Catalysed by 3-isopropylmalate/(R)-2-methylmalate dehydratase large subunit: leuC; 3-isopropylmalate/(R)-2-methylmalate dehydratase small subunit: leuD.
- (2R,3S)-3-Isopropylmalate => 4-Methyl-2-oxopentanoate. (2R,3S)-3-Isopropylmalate + NAD+ <=> 4-Methyl-2-oxopentanoate + CO2 + NADH + H+ (R10052, EC 1.1.1.85). Catalysed by 3-isopropylmalate dehydrogenase: leuB_1.
- 4-Methyl-2-oxopentanoate <=> L-Leucine. L-Leucine + 2-Oxoglutarate <=> 4-Methyl-2-oxopentanoate + L-Glutamate (R01090, EC 2.6.1.42). Catalysed by branched-chain amino acid aminotransferase: ilvE.
- 2-(2'-Methylthio)ethylmalic acid <=> 3-(2'-Methylthio)ethylmalic acid (R08620, EC 4.2.1.170). Catalysed by 3-isopropylmalate/(R)-2-methylmalate dehydratase large subunit: leuC.
- Links 2-Oxo-5-methylthiopentanoic acid and Homomethionine. 2-Oxo-5-methylthiopentanoic acid + L-Amino acid <=> Homomethionine + 2-Oxo acid (R08622, EC 2.6.1.-). Catalysed by branched-chain amino acid aminotransferase: ilvE.
- 2-(3'-Methylthio)propylmalic acid <=> 3-(3'-Methylthio)propylmalic acid (R08624, EC 4.2.1.170). Catalysed by 3-isopropylmalate/(R)-2-methylmalate dehydratase large subunit: leuC.
- Links 2-Oxo-6-methylthiohexanoic acid and Dihomomethionine. 2-Oxo-6-methylthiohexanoic acid + L-Amino acid <=> Dihomomethionine + 2-Oxo acid (R08626, EC 2.6.1.-). Catalysed by branched-chain amino acid aminotransferase: ilvE.
- 2-(4'-Methylthio)butylmalic acid <=> 3-(4'-Methylthio)butylmalic acid (R08628, EC 4.2.1.170). Catalysed by 3-isopropylmalate/(R)-2-methylmalate dehydratase large subunit: leuC.
- 2-(5'-Methylthio)pentylmalic acid <=> 3-(5'-Methylthio)pentylmalic acid (R08634, EC 4.2.1.170). Catalysed by 3-isopropylmalate/(R)-2-methylmalate dehydratase large subunit: leuC.
- 2-(6'-Methylthio)hexylmalic acid <=> 3-(6'-Methylthio)hexylmalic acid (R08641, EC 4.2.1.170). Catalysed by 3-isopropylmalate/(R)-2-methylmalate dehydratase large subunit: leuC.
- 2-(7'-Methylthio)heptylmalic acid <=> 3-(7'-Methylthio)heptylmalic acid (R08645, EC 4.2.1.170). Catalysed by 3-isopropylmalate/(R)-2-methylmalate dehydratase large subunit: leuC.

Name of this pathway: 2-Oxocarboxylic acid metabolism - Parolsenella catena
KEGG pathway pcat01210
Class: Pathway map

2-Oxocarboxylic acids, also called 2-oxo acids and alpha-keto acids, are the most elementary set of metabolites that includes pyruvate (2-oxopropanoate), 2-oxobutanoate, oxaloacetate (2-oxosuccinate) and 2-oxoglutarate. This diagram illustrates the architecture of chain extension and modification reaction modules for 2-oxocarboxylic acids. The chain extension module RM001 is a tricarboxylic pathway where acetyl-CoA derived carbon is used to extend the chain length by one. The chain modification modules RM002 (including RM032) and RM033, together with a reductive amination step (RC00006 or RC00036), generate basic and branched-chain amino acids, respectively. The modification module RM030 is used in the biosynthesis of glucosinolates, a class of plant secondary metabolites, for conversion to oxime followed by addition of thio-glucose moiety. Furthermore, the chain extension from 2-oxoadipate to 2-oxosuberate is followed by coenzyme B biosynthesis in methonogenic archaea.

Modules complete in this genome
- Ornithine biosynthesis, glutamate => ornithine (M00028)
- Citrate cycle, first carbon oxidation, oxaloacetate => 2-oxoglutarate (M00010)
- Leucine biosynthesis, 2-oxoisovalerate => 2-oxoisocaproate (M00432)
- Pyruvate oxidation, pyruvate => acetyl-CoA (M00307)
